Cardiolipin Biosynthesis CL(22:5(4Z,7Z,10Z,13Z,16Z)/14:0/20:2(11Z,14Z)/16:1(9Z)) (SMP0308368)

Organism: Mus musculus
Category: Metabolite Pathway / Metabolic

Description:
Cardiolipin (CL) is an important component of the inner mitochondrial membrane where it constitutes about 20% of the total lipid composition. It is essential for the optimal function of numerous enzymes that are involved in mitochondrial energy metabolism (Wikipedia). Cardiolipin biosynthesis occurs mainly in the mitochondria, but there also exists an alternative synthesis route for CDP-diacylglycerol that takes place in the endoplasmic reticulum. This second route may supplement this pathway. All membrane-localized enzymes are coloured dark green in the image. First, dihydroxyacetone phosphate (or glycerone phosphate) from glycolysis is used by the cytosolic enzyme glycerol-3-phosphate dehydrogenase [NAD(+)] to synthesize sn-glycerol 3-phosphate. Second, the mitochondrial outer membrane enzyme glycerol-3-phosphate acyltransferase esterifies an acyl-group to the sn-1 position of sn-glycerol 3-phosphate to form 1-acyl-sn-glycerol 3-phosphate (lysophosphatidic acid or LPA). Third, the enzyme 1-acyl-sn-glycerol-3-phosphate acyltransferase converts LPA into phosphatidic acid (PA or 1,2-diacyl-sn-glycerol 3-phosphate) by esterifying an acyl-group to the sn-2 position of the glycerol backbone. PA is then transferred to the inner mitochondrial membrane to continue cardiolipin synthesis. Fourth, magnesium-dependent phosphatidate cytidylyltransferase catalyzes the conversion of PA into CDP-diacylglycerol. Fifth, CDP-diacylglycerol--glycerol-3-phosphate 3-phosphatidyltransferase synthesizes phosphatidylglycerophosphate (PGP). Sixth, phosphatidylglycerophosphatase and protein-tyrosine phosphatase dephosphorylates PGP to form phosphatidylglycerol (PG). Last, cardiolipin synthase catalyzes the synthesis of cardiolipin by transferring a phosphatidyl group from a second CDP-diacylglycerol to PG. It requires a divalent metal cation cofactor.

Proteins:
Glycerol-3-phosphate dehydrogenase [NAD(+)], cytoplasmic (Gpd1, P13707); Glycerol-3-phosphate dehydrogenase [NAD(+)], cytoplasmic (Gpd1, Q5DTS5); 1-Acyl-sn-glycerol-3-phosphate acyltransferase epsilon (Agpat5, Q9D1E8); 1-acyl-sn-glycerol-3-phosphate acyltransferase epsilon (Agpat5, Q8CGN6); Phosphatidate cytidylyltransferase 2 (Cds2, Q99L43); Phosphatidate cytidylyltransferase 2 (Cds2, Q6NSU1); CDP-diacylglycerol--glycerol-3-phosphate 3-phosphatidyltransferase, mitochondrial (Pgs1, Q8BHF7); CDP-diacylglycerol--glycerol-3-phosphate 3-phosphatidyltransferase, mitochondrial (Pgs1, Q8R4R7); Phosphatidylglycerophosphatase and protein-tyrosine phosphatase 1 (Ptpmt1, Q66GT5); Phosphatidylglycerophosphatase and protein-tyrosine phosphatase 1 (Ptpmt1, Q9D622); Glycerol-3-phosphate acyltransferase; Cardiolipin synthase

Genes in the diagram:
Gpam, Crls1

Metabolites:
Coenzyme A; Cytidine monophosphate; Cytidine triphosphate; Dihydroxyacetone phosphate; Glycerol 3-phosphate; Hydrogen Ion; LysoPA(22:5(4Z,7Z,10Z,13Z,16Z)/0:0); NAD; NADH; Osbondoyl-CoA; PA(22:5(4Z,7Z,10Z,13Z,16Z)/14:0); PG(16:0/16:0); Phosphate; Pyrophosphate; Tetradecanoyl-CoA ; Water

Reactions among these elements:
1. Dihydroxyacetone phosphate + NADH => Glycerol 3-phosphate + NAD; catalysed by Glycerol-3-phosphate dehydrogenase [NAD(+)], cytoplasmic (Gpd1)
2. Osbondoyl-CoA + Glycerol 3-phosphate => Coenzyme A + LysoPA(22:5(4Z,7Z,10Z,13Z,16Z)/0:0); catalysed by Glycerol-3-phosphate acyltransferase (Gpam)

References:
PMID 3027100, PMID 3755721, PMID 3015943, PMID 1721057, PMID 16682971, PMID 16141072